Nucleotide interconversion in Enterococcus faecalis 7430821 4
Subsystem of AGORA2 Enterococcus faecalis 7430821 4, a genome-scale metabolic model of Enterococcus faecalis 7430821 4, version 2.01. It holds 70 reactions and 35 genes.

reaction | equation | compartment | EC | gene rule | PMID
2,3-Cyclic UMP 3-nucleotidohydrolase | 2,3-cyclic UMP(1-) + H2O -> 3-UMP(2-) + H+ | cytosol | 3.1.4.16 | QAA_RS15885 or QAA_RS15115 | -
2,3-Cyclic CMP 3-nucleotidohydrolase | 2,3-Cyclic CMP + H2O -> 3-cmp + H+ | cytosol | 3.1.4.16 | QAA_RS15115 or QAA_RS15885 | -
2,3-Cyclic AMP 3-nucleotidohydrolase | 2,3-Cyclic AMP + H2O -> 3-AMP(2-) + H+ | cytosol | 3.1.4.16 | QAA_RS15885 or QAA_RS15115 | -
2,3-Cyclic GMP 3-nucleotidohydrolase | 2,3-Cyclic GMP + H2O -> 3-GMP + H+ | cytosol | 3.1.4.16 | QAA_RS15115 or QAA_RS15885 | -
Adenylate Kinase | AMP + ATP <-> 2 ADP | cytosol | 2.7.4.3 | 1151208.3.2355_17.peg | -
adenylate kinase (Inorganic triphosphate) | AMP + triphosphate(5-) <-> ADP + Diphosphate | cytosol | 2.7.4.3 | QAA_RS15365 | -
Adentylate Kinase (GTP) | AMP + GTP <-> ADP + GDP | cytosol | 2.7.4.10, 2.7.4.4 | 1151208.3.2355_17.peg | -
Adenylate Cyclase | ATP -> 3,5-cyclic AMP(1-) + Diphosphate | cytosol | 4.6.1.1 | QAA_RS04135 or QAA_RS04135 | -
ADPribose Diphosphatase | ADPribose + H2O -> AMP + 2 H+ + alpha-D-Ribose 5-phosphate | cytosol | 3.6.1.13 | QAA_RS04015 | -
3, 5-Bisphosphate Nucleotidase | H2O + adenosine 3,5-bismonophosphate(4-) -> AMP + phosphate | cytosol | 3.1.3.7, 3.1.3.97 | - | -
ATPcytidine 5-Phosphotransferase | ATP + Cytidine -> ADP + CMP + H+ | cytosol | 2.7.1.213, 2.7.1.48 | QAA_RS12040 | -
cytidine kinase (GTP) | Cytidine + GTP -> CMP + GDP + H+ | cytosol | 2.7.1.213, 2.7.1.48 | QAA_RS12040 | -
Cytidylate Kinase (CMP) | ATP + CMP <-> ADP + CDP | cytosol | 2.7.4.14, 2.7.4.25 | QAA_RS08685 | -
adenylate kinase (CTP) | AMP + CTP <-> ADP + CDP | cytosol | - | 1151208.3.2355_17.peg | -
Nucleoside-Diphosphate Kinase (ATP:CDP) | ATP + CDP <-> ADP + CTP | cytosol | 2.7.4.6 | QAA_RS10930 | -
ribonucleoside-triphosphate reductase (CTP) | CTP + Reduced thioredoxin -> dCTP + H2O + Oxidized thioredoxin | cytosol | 1.17.4.2 | QAA_RS03760 | -
adenylate kinase (dCTP) | AMP + dCTP <-> ADP + dCDP | cytosol | - | 1151208.3.2355_17.peg | -
Cytidylate Kinase (dCMP) | ATP + dCMP <-> ADP + dCDP | cytosol | 2.7.4.13, 2.7.4.14, 2.7.4.25 | QAA_RS08685 | -
Nucleoside-Diphosphate Kinase (ATP:dCDP) | ATP + dCDP <-> ADP + dCTP | cytosol | 2.7.4.6 | QAA_RS10930 | -
Ribonucleoside-Diphosphate Reductase (CDP) | CDP + Reduced thioredoxin -> dCDP + H2O + Oxidized thioredoxin | cytosol | 1.17.4.1 | QAA_RS17145 and (QAA_RS17155 or QAA_RS08990) and QAA_RS17150 | -
Deoxyuridine Kinase (ATP:Deoxyuridine) | ATP + Deoxyuridine -> ADP + dUMP + H+ | cytosol | 2.7.1.145, 2.7.1.21 | QAA_RS04670 | -
Thymidylate Synthase | dUMP + 5,10-Methylenetetrahydrofolate -> 7,8-Dihydrofolate + dTMP | cytosol | 2.1.1.45 | 1151208.3.1017_20.peg | -
DTMP Kinase | ATP + dTMP -> ADP + dTDP | cytosol | 2.7.4.12, 2.7.4.13, 2.7.4.9 | QAA_RS03710 | -
adenylate kinase (dTTP) | AMP + dTTP <-> ADP + dTDP | cytosol | - | 1151208.3.2355_17.peg | -
Nucleoside-Diphosphate Kinase (ATP:dTDP) | ATP + dTDP <-> ADP + dTTP | cytosol | 2.7.4.6 | QAA_RS10930 | -
Deoxyuridine Phosphorylase | Deoxyuridine + phosphate <-> 2-Deoxy-D-ribose 1-phosphate + uracil | cytosol | 2.4.2.1, 2.4.2.2, 2.4.2.3, 2.4.2.4 | (QAA_RS15550 or QAA_RS15555) or QAA_RS15605 | -
Inosine hydrolase | H2O + Inosine -> Hypoxanthine + D-ribose | cytosol | 3.2.2.8 | QAA_RS07055 | -
hypoxanthine dehydrogenase | H2O + Hypoxanthine + NAD+ -> H+ + NADH + Xanthine | cytosol | 1.17.1.4 | QAA_RS04600 or QAA_RS04600 | -
Purine-Nucleoside Phosphorylase (Xanthosine) | phosphate + xanthosine <-> alpha-D-Ribose 1-phosphate + Xanthine | cytosol | 2.4.2.-, 2.4.2.1 | QAA_RS15550 or QAA_RS15555 | -
Purine-Nucleoside Phosphorylase (Adenosine) | Adenosine + phosphate <-> Adenine + alpha-D-Ribose 1-phosphate | cytosol | 2.4.2.1 | QAA_RS15550 or QAA_RS15555 | -
adenine deaminase | Adenine + H2O + H+ -> Hypoxanthine + Ammonium | cytosol | 3.5.4.2 | QAA_RS09965 | -
Nucleoside-Diphosphate Kinase (ATP:GDP) | ATP + GDP <-> ADP + GTP | cytosol | 2.7.4.6 | QAA_RS10930 | -
Nucleoside-Diphosphate Kinase (ATP:UDP) | ATP + UDP <-> ADP + UTP | cytosol | 2.7.4.6 | 1151208.3.1478_16.peg | -
CTP Synthase (NH3) | ATP + Ammonium + UTP -> ADP + CTP + 2 H+ + phosphate | cytosol | 6.3.4.2 | QAA_RS10330 | -
UTPcytidine 5-phosphotransferase | Cytidine + UTP -> CMP + H+ + UDP | cytosol | 2.7.1.48 | QAA_RS12040 | -
ribonucleoside-triphosphate reductase (UTP) | Reduced thioredoxin + UTP -> dUTP + H2O + Oxidized thioredoxin | cytosol | 1.17.4.2 | QAA_RS03760 | -
adenylate kinase (dUTP) | AMP + dUTP <-> ADP + dUDP | cytosol | - | 1151208.3.2355_17.peg | -
Nucleoside-Diphosphate Kinase (ATP:dUDP) | ATP + dUDP <-> ADP + dUTP | cytosol | 2.7.4.6 | QAA_RS10930 | -
Uridine triphosphate:AMP phosphotransferase | AMP + UTP <-> ADP + UDP | cytosol | 2.7.4.10 | 1151208.3.2355_17.peg | -
5-Nucleotidase (AMP) | AMP + H2O -> Adenosine + phosphate | cytosol | 3.1.3.5 | QAA_RS15885 | -
Ribonucleoside-Diphosphate Reductase (ADP) | ADP + Reduced thioredoxin -> dADP + H2O + Oxidized thioredoxin | cytosol | 1.17.4.1 | QAA_RS17145 and (QAA_RS08990 or QAA_RS17155) and QAA_RS17150 | -
adenylate kinase (dATP) | AMP + dATP <-> ADP + dADP | cytosol | - | 1151208.3.2355_17.peg | -
guanylate kinase (GMPdATP) | dATP + GMP <-> dADP + GDP | cytosol | 2.7.4.8 | QAA_RS14165 or QAA_RS04480 | -
Nucleoside-Diphosphate Kinase (ATP:dADP) | ATP + dADP <-> ADP + dATP | cytosol | 2.7.4.6 | QAA_RS10930 | -
ATP:AMP Phosphotransferase Ec:2.7.4.11 | ATP + dAMP(2-) <-> ADP + dADP | cytosol | 2.7.4.11 | QAA_RS15365 | -
Ribonucleoside-Diphosphate Reductase (GDP) | GDP + Reduced thioredoxin -> dGDP + H2O + Oxidized thioredoxin | cytosol | 1.17.4.1 | QAA_RS17145 and QAA_RS17150 and (QAA_RS17155 or QAA_RS08990) | -
adenylate kinase (dGTP) | AMP + dGTP <-> ADP + dGDP | cytosol | - | 1151208.3.2355_17.peg | -
Deoxyguanylate Kinase (dGMP:ATP) | ATP + dGMP <-> ADP + dGDP | cytosol | 2.7.4.12, 2.7.4.13, 2.7.4.8 | QAA_RS14165 or QAA_RS04480 | -
Nucleoside-Diphosphate Kinase (ATP:dGDP) | ATP + dGDP <-> ADP + dGTP | cytosol | 2.7.4.6 | QAA_RS10930 | -
Ribonucleoside-Diphosphate Reductase (UDP) | Reduced thioredoxin + UDP -> dUDP + H2O + Oxidized thioredoxin | cytosol | 1.17.4.1 | QAA_RS17145 and (QAA_RS08990 or QAA_RS17155) and QAA_RS17150 | -
ribonucleoside-triphosphate reductase (ATP) | ATP + Reduced thioredoxin -> dATP + H2O + Oxidized thioredoxin | cytosol | 1.17.4.2 | QAA_RS03760 | -
ribonucleoside-triphosphate reductase (GTP) | GTP + Reduced thioredoxin -> dGTP + H2O + Oxidized thioredoxin | cytosol | 1.17.4.2 | QAA_RS03760 | -
Thymidine Kinase (ATP:Thymidine) | ATP + Thymidine -> ADP + dTMP + H+ | cytosol | 2.7.1.145, 2.7.1.21 | QAA_RS04670 | -
uridylate kinase (UMP) | ATP + UMP -> ADP + UDP | cytosol | 2.7.4.22 | 1151208.3.368_15.peg | -
Adenylosuccinate Synthase | L-aspartate + GTP + IMP -> N6-(1,2-Dicarboxyethyl)-AMP + GDP + 2 H+ + phosphate | cytosol | 6.3.4.4 | 1151208.3.2504.peg | -
ITPcytidine 5-phosphotransferase | Cytidine + ITP(3-) -> CMP + H+ + IDP(3-) | cytosol | 2.7.4.14 | QAA_RS08685 | -
Nucleoside-Diphosphate Kinase (ATP:IDP) | ATP + IDP(3-) <-> ADP + ITP(3-) | cytosol | 2.7.4.6 | QAA_RS10930 | -
Deoxyadenosine Deaminase | 2-deoxyadenosine + H2O + H+ -> Deoxyinosine + Ammonium | cytosol | 3.5.4.4 | QAA_RS15615 | -
Deoxyadenosine Kinase | ATP + 2-deoxyadenosine -> ADP + dAMP(2-) + H+ | cytosol | 2.7.1.145, 2.7.1.74, 2.7.1.76 | QAA_RS12400 and QAA_RS12400 | -
5-Nucleotidase (dAMP) | dAMP(2-) + H2O -> 2-deoxyadenosine + phosphate | cytosol | 3.1.3.5, 3.1.3.89 | QAA_RS15885 | -
Guanylate Kinase (GMP:ATP) | ATP + GMP <-> ADP + GDP | cytosol | 2.7.4.8 | QAA_RS04480 or QAA_RS14165 | -
GMP Reductase | GMP + 2 H+ + NADPH -> IMP + NADP+ + Ammonium | cytosol | 1.7.1.7 | 1151208.3.339.peg | -
IMP Dehydrogenase | H2O + IMP + NAD+ -> H+ + NADH + Xanthosine 5-phosphate | cytosol | 1.1.1.205 | 1151208.3.2409_19.peg or 1151208.3.708_19.peg | -
GMP Synthase | ATP + L-glutamine + H2O + Xanthosine 5-phosphate -> AMP + L-glutamate + GMP + 2 H+ + Diphosphate | cytosol | 6.3.5.2 | 1151208.3.2557_17.peg | -
5-Nucleotidase (GMP) | GMP + H2O -> Guanosine + phosphate | cytosol | 3.1.3.5 | QAA_RS15885 | -
Guanosine ribohydrolase | Guanosine + H2O -> Guanine + D-ribose | cytosol | 3.2.2.1 | QAA_RS07055 | -
5-Nucleotidase (XMP) | H2O + Xanthosine 5-phosphate -> phosphate + xanthosine | cytosol | 3.1.3.5 | QAA_RS15885 | -
Xanthosine hydrolase | H2O + xanthosine -> D-ribose + Xanthine | cytosol | 3.2.2.8 | QAA_RS07055 | -
5-Nucleotidase (dGMP) | dGMP + H2O -> Deoxyguanosine + phosphate | cytosol | 3.1.3.5, 3.1.3.89 | QAA_RS15885 | -
ATP:Deoxyguanosine 5-Phosphotransferase | ATP + Deoxyguanosine -> ADP + dGMP + H+ | cytosol | 2.7.1.113 | QAA_RS12400 and QAA_RS12400 | -